One subsystem of 1262868.0 (lanl/friendlyNets), a genome-scale metabolic model of Cryptobacterium sp. CAG:338: 17 reactions and 18 genes.
The model file names no subsystems; reactions are grouped by the subsystem or pathway that their identifiers have in BiGG, VMH, KEGG or MetaCyc, so a group may be only a fragment of its pathway.

1. ATP:L-aspartate 4-phosphotransferase, EC 2.7.2.4
   ATP + L-Aspartate <=> 4-Phospho-L-aspartate + ADP  (cytosol)
   Genes: CDD76883.1

2. L-Aspartate-4-semialdehyde:NADP+ oxidoreductase (phosphorylating), EC 1.2.1.11
   NADPH + H+ + 4-Phospho-L-aspartate => NADP + Phosphate + L-Aspartate4-semialdehyde  (cytosol)
   Genes: CDD76890.1

3. L-Homoserine:NAD+ oxidoreductase, EC 1.1.1.3
   L-Homoserine + NAD <=> NADH + H+ + L-Aspartate4-semialdehyde  (cytosol)
   Genes: CDD78436.1

4. L-Homoserine:NADP+ oxidoreductase, EC 1.1.1.3
   NADP + L-Homoserine <=> NADPH + H+ + L-Aspartate4-semialdehyde  (cytosol)
   Genes: CDD78436.1

5. ATP:(R)-glycerate 3-phosphotransferase, EC 2.7.1.31
   Glycerate + ATP => 3-Phosphoglycerate + ADP + H+  (cytosol)
   Genes: CDD77511.1

6. 3-Phospho-D-glycerate:NAD+ 2-oxidoreductase, EC 1.1.1.95
   NAD + 3-Phosphoglycerate <=> 3-Phosphonooxypyruvate + NADH + H+  (cytosol)
   Genes: CDD78100.1 or CDD75636.1 or CDD76575.1

7. 3-Phosphoserine:2-oxoglutarate aminotransferase, EC 2.6.1.52
   2-Oxoglutarate + phosphoserine <=> L-Glutamate + 3-Phosphonooxypyruvate  (cytosol)
   Genes: CDD77746.1

8. 5,10-Methylenetetrahydrofolate:glycine hydroxymethyltransferase, EC 2.1.2.1
   5-10-Methylenetetrahydrofolate + H2O + Glycine <=> Tetrahydrofolate + L-Serine  (cytosol)
   Genes: CDD75667.1

9. L-serine ammonia-lyase, EC 4.2.1.13, 4.3.1.17, 4.3.1.19
   L-Serine => NH3 + Pyruvate  (cytosol)
   Genes: CDD76278.1 or CDD75992.1

10. L-serine hydro-lyase [adding 1-C-(indol-3-yl)glycerol 3-phosphate; L-tryptophan and glyceraldehyde-3-phosphate-forming], EC 4.2.1.20
   L-Serine + Indoleglycerol phosphate => H2O + L-Tryptophan + Glyceraldehyde3-phosphate  (cytosol)
   Genes: CDD76885.1

11. L-serine hydro-lyase (adding homocysteine; L-cystathionine-forming), EC 4.2.1.22
   L-Serine + Homocysteine => H2O + (2R)-2-azaniumyl-4-{[(2R)-2-azaniumyl-2-carboxylatoethyl]sulfanyl}butanoate  (cytosol)

12. ATP:L-homoserine O-phosphotransferase, EC 2.7.1.39
   ATP + L-Homoserine => O-Phospho-L-homoserine + ADP + H+  (cytosol)
   Genes: CDD76630.1 or CDD78256.1

13. O-phospho-L-homoserine phosphate-lyase (adding water;L-threonine-forming), EC 4.2.3.1, 4.2.99.2
   H2O + O-Phospho-L-homoserine => Phosphate + L-Threonine  (cytosol)
   Genes: CDD78174.1

14. L-threonine ammonia-lyase (2-oxobutanoate-forming), EC 4.3.1.19
   L-Threonine => 2-Oxobutyrate + NH3  (cytosol)
   Genes: CDD76278.1

15. O-phospho-L-serine phosphohydrolase, EC 3.1.3.3
   phosphoserine + H2O => Phosphate + L-Serine  (cytosol)
   Genes: CDD76630.1 or CDD76044.1

16. choline dehydrogenase, EC 1.1.1.1
   Choline + NAD <=> Betaine aldehyde + NADH + H+  (cytosol)
   Genes: CDD76152.1 or CDD76150.1

17. Succinyl-CoA:glycine C-succinyl-transferase(decarboxylating), EC 2.3.1.37
   Glycine + H+ + Succinyl-CoA => CoA + CO2 + 5-Aminolevulinate  (cytosol)

Subsystem: Glycine, serine and threonine metabolism